2016_02_25_model (marichards/methanococcus): Ubiquionine Biosynthesis
Organism: an organism or community that the file does not name
3 reactions and 2 genes.

1. chorismate pyruvate-lyase (4-hydroxybenzoate-forming) (rxn00966[c0]), EC 4.1.3.40
   Chorismate -> Pyruvate + 4-Hydroxybenzoate  (cytosol)
   Genes: mmp0543
   KEGG R01302

2. ATP:riboflavin 5'-phosphotransferase (rxn00392[c0]), EC 2.7.1.26
   Riboflavin + ATP -> ADP + FMN  (cytosol)
   KEGG R00549

3. rxn03397[c0], EC 2.1.1.-
   S-Adenosyl-L-methionine + 2-Octaprenyl-6-methoxy-1,4-benzoquinone -> H+ + S-Adenosyl-homocysteine + 2-Octaprenyl-3-methyl-6-methoxy-1,4-benzoquinone  (cytosol)
   Genes: mmp0497
   KEGG R04990